# De Novo Triacylglycerol Biosynthesis TG(15:0/20:5(5Z,8Z,11Z,14Z,17Z)/16:1(9Z)) (SMP0151735)

Organism: Bos taurus
Category: Metabolite Pathway / Metabolic
Propagated by homology from SMP0017543

## Summary
A triglyceride (TG, triacylglycerol, TAG, or triacylglyceride) is an ester derived from glycerol and three fatty acids. Triglycerides are the main constituents of body fat in humans and other animals, as well as vegetable fat. They are also present in the blood to enable the bidirectional transference of adipose fat and blood glucose from the liver, and are a major component of human skin oils. (Wikipedia) De novo biosynthesis of triglycerides is also known as the phosphatidic acid pathway, and it is mainly associated with the liver and adipose tissue. All membrane-localized enzymes are coloured dark green in the image. First, dihydroxyacetone phosphate (or glycerone phosphate) from glycolysis is used by the cytosolic enzyme glycerol-3-phosphate dehydrogenase [NAD(+)] to synthesize sn-glycerol 3-phosphate. Second, the mitochondrial outer membrane enzyme glycerol-3-phosphate acyltransferase esterifies an acyl-group to the sn-1 position of sn-glycerol 3-phosphate to form 1-acyl-sn-glycerol 3-phosphate (lysophosphatidic acid or LPA). The next three steps are localized to the endoplasmic reticulum membrane. The enzyme 1-acyl-sn-glycerol-3-phosphate acyltransferase converts LPA into phosphatidic acid (1,2-diacyl-sn-glycerol 3-phosphate) by esterifying an acyl-group to the sn-2 position of the glycerol backbone. Next, magnesium-dependent phosphatidate phosphatase catalyzes the conversion of phosphatidic acid into diacylglycerol. Last, the enzyme diacylglycerol O-acyltransferase synthesizes triacylglycerol from diacylglycerol and a fatty acyl-CoA.

## Proteins
Glycerol-3-phosphate dehydrogenase [NAD(+)], cytoplasmic (GPD1, Q5EA88)

## Metabolites
Coenzyme A; DG(15:0/20:5(5Z,8Z,11Z,14Z,17Z)/0:0); Dihydroxyacetone phosphate; Eicosapentaenoyl-CoA; Glycerol 3-phosphate; Hydrogen Ion; LysoPA(15:0/0:0); NAD; NADH; PA(15:0/20:5(5Z,8Z,11Z,14Z,17Z)); Palmitoleyl-CoA; Pentadecanoyl-CoA; Phosphate; TG(15:0/20:5(5Z,8Z,11Z,14Z,17Z)/16:1(9Z)); Water

## Reactions among these elements
1. Dihydroxyacetone phosphate + NADH => Glycerol 3-phosphate + NAD; enzyme: Glycerol-3-phosphate dehydrogenase [NAD(+)], cytoplasmic (GPD1)
2. Pentadecanoyl-CoA + Glycerol 3-phosphate => Coenzyme A + LysoPA(15:0/0:0); enzyme: Glycerol-3-phosphate acyltransferase (GNPAT), glycerol-3-phosphate acyltransferase
3. LysoPA(15:0/0:0) + Eicosapentaenoyl-CoA => Coenzyme A + PA(15:0/20:5(5Z,8Z,11Z,14Z,17Z)); enzyme: 1-Acyl-sn-glycerol-3-phosphate acyltransferase (AGPAT1)
4. PA(15:0/20:5(5Z,8Z,11Z,14Z,17Z)) + Water => DG(15:0/20:5(5Z,8Z,11Z,14Z,17Z)/0:0) + Phosphate; enzyme: Phosphatidate phosphatase
5. DG(15:0/20:5(5Z,8Z,11Z,14Z,17Z)/0:0) + Palmitoleyl-CoA => TG(15:0/20:5(5Z,8Z,11Z,14Z,17Z)/16:1(9Z)) + Coenzyme A; enzyme: Diacylglycerol O-acyltransferase

## References
PMID 16305752, PMID 16276094, PMID 11860120, PMID 19393038, PMID 11827942, PMID 12077321